One subsystem of Path2Models BMID000000140970, a genome-scale metabolic model of Methanosaeta concilii (strain ATCC 5969 / DSM 3671 / JCM 10134 / NBRC 103675 / OCM 69 / GP-6): 27 reactions and 47 genes.
The model assigns no subsystems; reactions are grouped by the KEGG pathway of their KEGG reaction, so a group may be only a fragment of its pathway. Arrows are two-way because the pipeline did not curate directions.

1. L-Aspartate:tRNA(Asp) ligase (AMP-forming), EC 6.1.1.12, 6.1.1.23
   ATP + L-aspartate(1-) + tRNA(Asp) <-> diphosphate(3-) + AMP + L-aspartyl-tRNA(Asn)  (intracellular)
   Genes: aspS or MetaCyc_GHHN_1407_MONOMER
   KEGG R05577

2. Asp-tRNA(Asn):L-glutamine amido-ligase (ADP-forming), EC 6.3.5.6
   H2O + ATP + L-glutamine zwitterion + L-aspartyl-tRNA(Asn) <-> 2 H(+) + ADP + L-glutamate + Asn-tRNA(Asn) + phosphate  (intracellular)
   Genes: gatC or gatA or gatB or MetaCyc_GHHN_262_MONOMER or MetaCyc_GHHN_263_MONOMER or MetaCyc_GHHN_784_MONOMER or MetaCyc_GHHN_1282_MONOMER
   KEGG R04212

3. L-Asparagine:tRNA(Asn) ligase (AMP-forming), EC 6.1.1.22
   H(+) + diphosphate(3-) + AMP + Asn-tRNA(Asn) <-> L-asparagine zwitterion + ATP + tRNA(Asn)  (intracellular)
   KEGG R03648

4. L-Aspartate:tRNAAsp ligase (AMP-forming), EC 6.1.1.-, 6.1.1.23
   ATP + L-aspartate(1-) + tRNA(Asn) <-> diphosphate(3-) + AMP + L-aspartyl-tRNA(Asn)  (intracellular)
   Genes: MetaCyc_GHHN_1407_MONOMER
   KEGG R03647

5. L-glutamate:tRNA(Glu) ligase (AMP-forming), EC 6.1.1.17, 6.1.1.24
   ATP + L-glutamate + tRNA(Glu) <-> diphosphate(3-) + AMP + L-glutamyl-tRNA(Glu)  (intracellular)
   Genes: MCON_RS00605 or MetaCyc_GHHN_125_MONOMER
   KEGG R05578

6. Glu-tRNA(Gln):L-glutamine amido-ligase(ADP-forming), EC 6.3.5.7
   H2O + ATP + L-glutamine zwitterion + L-glutamyl-tRNA(Glu) <-> 2 H(+) + ADP + L-glutamate + Gln-tRNA(Gln) + phosphate  (intracellular)
   Genes: gatC or gatA or gatB or gatD or gatE or MetaCyc_GHHN_262_MONOMER or MetaCyc_GHHN_263_MONOMER or MetaCyc_GHHN_784_MONOMER or MetaCyc_GHHN_1282_MONOMER
   KEGG R03905

7. L-Glutamine:tRNA(Gln) ligase (AMP-forming), EC 6.1.1.18
   H(+) + diphosphate(3-) + AMP + Gln-tRNA(Gln) <-> ATP + L-glutamine zwitterion + tRNA(Gln)  (intracellular)
   KEGG R03652

8. L-Glutamate:tRNA(Gln) ligase (AMP-forming), EC 6.1.1.24
   H(+) + ATP + tRNA(Gln) + L-glutamate <-> diphosphate(3-) + AMP + L-glutamyl-tRNA(Glu)  (intracellular)
   Genes: MetaCyc_GHHN_125_MONOMER
   KEGG R03651

9. L-Isoleucine:tRNA(Ile) ligase (AMP-forming), EC 6.1.1.5
   H(+) + diphosphate(3-) + AMP + L-isoleucyl-tRNA(Ile) <-> L-isoleucine zwitterion + ATP + tRNA(Ile)  (intracellular)
   Genes: ileS or MetaCyc_GHHN_1189_MONOMER
   KEGG R03656

10. L-Histidine:tRNA(His) ligase (AMP-forming), EC 6.1.1.21
   H(+) + diphosphate(3-) + AMP + L-histidyl-tRNA(His) <-> L-histidine zwitterion + ATP + tRNA(His)  (intracellular)
   Genes: hisS or MetaCyc_GHHN_1773_MONOMER
   KEGG R03655

11. L-Phenylalanine:tRNA(Ala) ligase (AMP-forming), EC 6.1.1.20
   H(+) + diphosphate(3-) + AMP + L-phenylalanyl-tRNA(Phe) <-> ATP + tRNA(Phe) + L-phenylalanine  (intracellular)
   Genes: pheS or pheT or MetaCyc_GHHN_1664_MONOMER or MetaCyc_GHHN_1663_MONOMER
   KEGG R03660

12. L-Arginine:tRNA(Arg) ligase (AMP-forming), EC 6.1.1.19
   2 H(+) + diphosphate(3-) + AMP + Arg-tRNA(Arg) <-> ATP + L-argininium(1+) + tRNA(Arg)  (intracellular)
   Genes: argS or MetaCyc_GHHN_1008_MONOMER
   KEGG R03646

13. glycine:tRNA(Gly) ligase (AMP-forming), EC 6.1.1.14
   H(+) + diphosphate(3-) + AMP + glycyl-tRNA(Gly) <-> glycine + ATP + tRNA(Gly)  (intracellular)
   Genes: glyS or MetaCyc_GHHN_1653_MONOMER
   KEGG R03654

14. L-Serine:tRNA(Ser) ligase (AMP-forming), EC 6.1.1.11
   H(+) + diphosphate(3-) + AMP + L-seryl-tRNA(Ser) <-> ATP + L-serine + tRNA(Ser)  (intracellular)
   Genes: MCON_RS08970 or MetaCyc_GHHN_1758_MONOMER
   KEGG R03662

15. L-serine:tRNASec ligase (AMP-forming), EC 6.1.1.11
   H(+) + ATP + L-serine + tRNA(Sec) <-> diphosphate(3-) + AMP + L-seryl-tRNA(Sec)  (intracellular)
   Genes: MCON_RS08970 or MetaCyc_GHHN_1758_MONOMER
   KEGG R08218

16. L-Methionine:tRNAMet ligase (AMP-forming), EC 6.1.1.10
   H(+) + diphosphate(3-) + AMP + Met-tRNA(Met) <-> ATP + L-methionine zwitterion + tRNA(Met)  (intracellular)
   Genes: metG or MetaCyc_GHHN_2353_MONOMER
   KEGG R03659

17. L-Valine:tRNAVal ligase (AMP-forming), EC 6.1.1.9
   H(+) + diphosphate(3-) + AMP + L-valyl-tRNA(Val) <-> L-valine zwitterion + ATP + tRNA(Val)  (intracellular)
   Genes: MCON_RS05000 or MetaCyc_GHHN_988_MONOMER
   KEGG R03665

18. L-Alanine:tRNA(Ala) ligase (AMP-forming), EC 6.1.1.7
   H(+) + diphosphate(3-) + AMP + Ala-tRNA(Ala) <-> ATP + L-alanine zwitterion + tRNA(Ala)  (intracellular)
   Genes: alaS or MetaCyc_GHHN_1713_MONOMER
   KEGG R03038

19. L-Lysine:tRNALys ligase (AMP-forming), EC 6.1.1.6
   H(+) + ATP + L-lysinium(1+) + MNXM95609 <-> diphosphate(3-) + AMP + L-lysyl-tRNA(Lys)  (intracellular)
   Genes: lysS or MetaCyc_GHHN_1643_MONOMER
   KEGG R03658

20. L-Leucine:tRNA(Leu) ligase (AMP-forming), EC 6.1.1.4
   H(+) + diphosphate(3-) + AMP + Leu-tRNA(Leu) <-> L-leucine zwitterion + ATP + tRNA(Leu)  (intracellular)
   Genes: leuS or MetaCyc_GHHN_2008_MONOMER
   KEGG R03657

21. L-Threonine:tRNA(Thr) ligase (AMP-forming), EC 6.1.1.3
   H(+) + diphosphate(3-) + AMP + L-threonyl-tRNA(Thr) <-> L-threonine zwitterion + ATP + tRNA(Thr)  (intracellular)
   Genes: MCON_RS05970 or MetaCyc_GHHN_1178_MONOMER
   KEGG R03663

22. L-Tryptophan -tRNA(Trp) ligase (AMP-forming), EC 6.1.1.2
   H(+) + diphosphate(3-) + AMP + L-tryptophyl-tRNA(Trp) <-> ATP + tRNA(Trp) + L-tryptophan zwitterion  (intracellular)
   Genes: MCON_RS09080 or MetaCyc_GHHN_1779_MONOMER
   KEGG R03664

23. L-Tyrosine:tRNA(Tyr) ligase (AMP-forming), EC 6.1.1.1
   H(+) + diphosphate(3-) + AMP + L-tyrosyl-tRNA(Tyr) <-> ATP + L-tyrosine zwitterion + tRNA(Tyr)  (intracellular)
   Genes: MCON_RS00960 or MetaCyc_GHHN_198_MONOMER
   KEGG R02918

24. L-proline:tRNA(Pro) ligase (AMP-forming), EC 6.1.1.15
   H(+) + diphosphate(3-) + AMP + L-prolyl-tRNA(Pro) <-> L-proline + ATP + tRNA(Pro)  (intracellular)
   Genes: proS or MetaCyc_GHHN_1769_MONOMER
   KEGG R03661

25. O-phospho-L-serine:tRNA(Cys) ligase (AMP-forming), EC 6.1.1.27
   ATP + O-phospho-L-serine + tRNA(Cys) <-> diphosphate(3-) + AMP + O-Phosphoseryl-tRNA(Cys)  (intracellular)
   Genes: sepS
   KEGG R08576

26. O-phospho-L-seryl-tRNACys:hydrogen sulfide 2-aminopropanoate transferase, EC 2.5.1.73
   hydrogen sulfide + O-Phosphoseryl-tRNA(Cys) <-> phosphate + L-cysteinyl-tRNA(Cys)  (intracellular)
   Genes: pscS
   KEGG R08577

27. L-Cysteine:tRNA(Cys) ligase (AMP-forming), EC 6.1.1.16
   H(+) + ATP + L-cysteine zwitterion + tRNA(Cys) <-> diphosphate(3-) + AMP + L-cysteinyl-tRNA(Cys)  (intracellular)
   KEGG R03650

Subsystem: Aminoacyl-tRNA biosynthesis